A KEGG organism pathway
Organism: Mycobacterium canettii CIPT 140060008 (Prokaryotes > Bacteria > Actinomycetota > Mycobacterium)
Genes are placed on KEGG's reference pathway by orthology. The organism may not use every step.

Reaction sequence 1
(1) Sulfate <=> Adenylyl sulfate. ATP + Sulfate <=> Diphosphate + Adenylyl sulfate (R00529, EC 2.7.7.4). Catalysed by bifunctional enzyme CysN/CysC: BN44_11438; sulfate adenylyltransferase subunit 2: cysD (BN44_11437).
(2) Adenylyl sulfate => 3'-Phosphoadenylyl sulfate. ATP + Adenylyl sulfate <=> ADP + 3'-Phosphoadenylyl sulfate (R00509, EC 2.7.1.25). Catalysed by bifunctional enzyme CysN/CysC: BN44_11438.
(3) 3'-Phosphoadenylyl sulfate => Sulfite. Thioredoxin + 3'-Phosphoadenylyl sulfate <=> Thioredoxin disulfide + Sulfite + Adenosine 3',5'-bisphosphate (R02021, EC 1.8.4.8). Catalysed by phosphoadenosine phosphosulfate reductase: cysH (BN44_50362).
(4) Sulfite <=> Hydrogen sulfide. Hydrogen sulfide + 6 Oxidized ferredoxin + 3 H2O <=> Sulfite + 6 Reduced ferredoxin + 6 H+ (R00859, EC 1.8.7.1). Catalysed by sulfite reductase (ferredoxin): sirA (BN44_50361).

Reaction sequence 2
(1) L-Serine => O-Acetyl-L-serine. L-Serine + Acetyl-CoA <=> O-Acetyl-L-serine + CoA (R00586, EC 2.3.1.30). Catalysed by serine O-acetyltransferase: cysE (BN44_50297).
(2) O-Acetyl-L-serine + Hydrogen sulfide => L-Cysteine. O-Acetyl-L-serine + Hydrogen sulfide <=> L-Cysteine + Acetate (R00897, EC 2.5.1.47). Catalysed by cysteine synthase: cysK (BN44_50296).

Further reactions
3'-Phosphoadenylyl sulfate => Adenylyl sulfate. 3'-Phosphoadenylyl sulfate + H2O <=> Adenylyl sulfate + Orthophosphate (R00508, EC 3.1.3.7). Catalysed by 3'(2'), 5'-bisphosphate nucleotidase: cysQ (BN44_50060); bifunctional oligoribonuclease and PAP phosphatase NrnA: BN44_60304.
Sulfite => Sulfate. Sulfite + Oxygen + H2O <=> Sulfate + Hydrogen peroxide (R00533, EC 1.8.3.1). Catalysed by sulfite oxidase: BN44_40006.
O-Succinyl-L-homoserine + Hydrogen sulfide => Succinate + L-Homocysteine. O-Succinyl-L-homoserine + Hydrogen sulfide <=> L-Homocysteine + Succinate (R01288, EC 2.5.1.48, 2.5.1.-). Catalysed by cystathionine gamma-synthase: metB (BN44_11196); O-succinylhomoserine sulfhydrylase: metZ (BN44_10433).
Hydrogen sulfide => Polysulfide. n Hydrogen sulfide + n Quinone <=> Polysulfide + n Hydroquinone (R10152, EC 1.8.5.4). Catalysed by sulfide:quinone oxidoreductase: BN44_10371.
Methanethiol => Dimethyl sulfide. S-Adenosyl-L-methionine + Methanethiol <=> S-Adenosyl-L-homocysteine + Dimethyl sulfide (R11546, EC 2.1.1.334). Catalysed by methanethiol S-methyltransferase: BN44_70018.
Thiosulfate => Sulfite. Thiosulfate + Cyanide ion <=> Sulfite + Thiocyanate (R01931, EC 2.8.1.1). Catalysed by thiosulfate/3-mercaptopyruvate sulfurtransferase: cysA (BN44_10889), sseB (BN44_50236), sseA (BN44_70074).
L-Homoserine => O-Succinyl-L-homoserine. Succinyl-CoA + L-Homoserine <=> CoA + O-Succinyl-L-homoserine (R01777, EC 2.3.1.46). Catalysed by homoserine O-acetyltransferase/O-succinyltransferase: metX (BN44_70141).

Other genes on the map
subI (BN44_50372): Putative sulfate-binding lipoprotein SubI [K23163]
cysT (BN44_50371): Putative sulfate-transport integral membrane protein ABC transporter CysT [K02046]
cysW (BN44_50370): Putative sulfate-transport integral membrane protein ABC transporter CysW [K02047]
cysA (BN44_50369): Putative sulfate-transport ATP-binding protein ABC transporter CysA1 [K02045; EC 7.3.2.3]

Name of this pathway: Sulfur metabolism - Mycobacterium canettii CIPT 140060008
KEGG pathway mcq00920
Class: Metabolism > Energy metabolism

Modules complete in this genome
Cysteine biosynthesis, serine => cysteine (M00021)
Assimilatory sulfate reduction, sulfate => H2S (M00176)
